# Hexuronide and Hexuronate Degradation (SMP0436102)

Organism: Citrobacter koseri ATCC BAA-895
Category: Metabolite Pathway / Metabolic
Propagated by homology from SMP0000854

## Summary
Beta-D-glucuronosides, D-glucuronate and D-fructuronate can be used as a source of carbon for E.coli. They are imported into E.coli's periplasmic space by membrane-associated protein (UidC/gusC), and are further imported into cytoplasm by hydrogen symporter. Beta-glucuronides undergoes hydrolysis by beta-D-glucuronidase to form D-glucuronate. D-glucuronate is isomerized by D-glucuronate isomerase to form D-fructuronate. D-fructuronate is further reduced to D-mannonate by D-mannonate oxidoreductase. D-mannonate dehydratase dehydrated to yield 2-dehydro-3-deoxy-D-gluconate. At this point, a common enzyme, 2-keto-3-deoxygluconokinase, phosphorylates 2-dehydro-3-deoxy-D-gluconate to yield 2-dehydro-3-deoxy-D-gluconate-6-phosphate. This product is then process by KHG/KDPG aldolase which in turn produces D-Glyceraldehyde 3-phosphate and Pyruvic Acid which then go into their respective sub pathways: glycolysis and pyruvate dehydrogenase. The pathway can also start from 3 other points: a hydrogen ion symporter (gluconate/fructuronate transporter GntP) of D-fructuronate, a hydrogen ion symporter (Hexuronate transporter) of aldehydo-D-galacturonate that spontaneously turns into D-tagaturonate. This compound can also be obtained by the reaction of aldehydo-L-galactonate with a NAD dependent l-galactonate oxidoreductase resulting in the release of NADH, hydrogen ion. Tagaturonate then undergoes an NADH-dependent reduction to D-altronate through an altronate oxidoreductase. D-altronate undergoes dehydration to yield 2-dehydro-3-deoxy-D-gluconate, the third and last point where the reaction can start from a hydrogen symporter of a 2-dehydro-3-deoy-D-gluconate.